Metabolic pathways - Cryptobacterium curtum (part 3 of 3)
KEGG pathway ccu01100
Organism: Cryptobacterium curtum (Prokaryotes > Bacteria > Actinomycetota > Cryptobacterium)
Projected from a reference pathway through KEGG orthologs, so not all of it need apply to this organism.

Further reactions
* CoA <=> Acyl-carrier protein. CoA + Apo-[acyl-carrier protein] <=> Adenosine 3',5'-bisphosphate + Acyl-carrier protein (R01625, EC 2.7.8.7). Catalysed by holo-[acyl-carrier protein] synthase: Ccur_04710.
* Acetoacetyl-CoA <=> (S)-3-Hydroxybutanoyl-CoA. (S)-3-Hydroxybutanoyl-CoA + NADP+ <=> Acetoacetyl-CoA + NADPH + H+ (R01976, EC 1.1.1.157). Catalysed by 3-hydroxybutyryl-CoA dehydrogenase: Ccur_03690.
* Propanoyl-CoA <=> Propanoyl phosphate. Propanoyl-CoA + Orthophosphate <=> Propanoyl phosphate + CoA (R00921, EC 2.3.1.8). Catalysed by phosphate acetyltransferase: Ccur_06290.
* L-Glutamate <=> D-Glutamate (R00260, EC 5.1.1.3). Catalysed by glutamate racemase: Ccur_06670.
* (4R)-4-Hydroxy-2-oxoglutarate <=> L-erythro-4-Hydroxyglutamate. L-erythro-4-Hydroxyglutamate + 2-Oxoglutarate <=> (4R)-4-Hydroxy-2-oxoglutarate + L-Glutamate (R05052, EC 2.6.1.1). Catalysed by aspartate aminotransferase: Ccur_02010.
* Pyridoxine <=> Pyridoxine phosphate. ATP + Pyridoxine <=> ADP + Pyridoxine phosphate (R01909, EC 2.7.1.35). Catalysed by pyridoxine kinase: Ccur_03430.
* Ammonia <=> Hydroxylamine. Ammonia + NAD+ + H2O <=> Hydroxylamine + NADH + H+ (R00143, EC 1.7.99.1). Catalysed by hydroxylamine reductase: Ccur_01080.
* Ammonia <=> Carbamoyl phosphate. ATP + Ammonia + HCO3- <=> ADP + Carbamoyl phosphate + H2O (R00150, EC 2.7.2.2). Catalysed by carbamate kinase: Ccur_06560.
* Acetate <=> Acetyl adenylate. ATP + Acetate <=> Diphosphate + Acetyl adenylate (R00316, EC 6.2.1.1). Catalysed by acetyl-CoA synthetase: Ccur_07940.
* Acetyl adenylate <=> Acetyl-CoA. Acetyl adenylate + CoA <=> AMP + Acetyl-CoA (R00236, EC 6.2.1.1). Catalysed by acetyl-CoA synthetase: Ccur_07940.
* Acetaldehyde <=> Acetate. Acetaldehyde + NAD+ + H2O <=> Acetate + NADH + H+ (R00710, EC 1.2.1.3). Catalysed by aldehyde dehydrogenase (NAD+): Ccur_13620.
* L-Cysteate <=> 3-Sulfopyruvate. L-Cysteate + 2-Oxoglutarate <=> 3-Sulfopyruvate + L-Glutamate (R02433, EC 2.6.1.1). Catalysed by aspartate aminotransferase: Ccur_02010.
* D-Alanine <=> D-Alanyl-D-alanine. ATP + 2 D-Alanine <=> ADP + Orthophosphate + D-Alanyl-D-alanine (R01150, EC 6.3.2.4). Catalysed by D-alanine-D-alanine ligase: Ccur_03490, Ccur_14120.
* 3-Sulfinylpyruvate <=> 3-Sulfino-L-alanine. 3-Sulfino-L-alanine + 2-Oxoglutarate <=> 3-Sulfinylpyruvate + L-Glutamate (R02619, EC 2.6.1.1). Catalysed by aspartate aminotransferase: Ccur_02010.
* L-Cysteine + [Enzyme]-cysteine <=> [Enzyme]-S-sulfanylcysteine. [Enzyme]-cysteine + L-Cysteine <=> [Enzyme]-S-sulfanylcysteine + L-Alanine (R07460, EC 2.8.1.7). Catalysed by cysteine desulfurase: Ccur_01830, Ccur_06940.
* Pyruvate <=> (R)-Lactate. (R)-Lactate + 2 NAD+ + 2 Reduced ferredoxin <=> Pyruvate + 2 NADH + 2 Oxidized ferredoxin (R13049, EC 1.1.1.436). Catalysed by lactate dehydrogenase (NAD+,ferredoxin) subunit LctD: Ccur_10360.
* Pyruvate <=> (S)-Lactate. (S)-Lactate + 2 NAD+ + 2 Reduced ferredoxin <=> Pyruvate + 2 NADH + 2 Oxidized ferredoxin (R13050, EC 1.1.1.436). Catalysed by lactate dehydrogenase (NAD+,ferredoxin) subunit LctD: Ccur_10360.
* Mercaptopyruvate <=> L-Cysteine. L-Cysteine + 2-Oxoglutarate <=> Mercaptopyruvate + Glutamate (R00896, EC 2.6.1.1). Catalysed by aspartate aminotransferase: Ccur_02010.
* Oxaloacetate <=> Pyruvate. Oxaloacetate + 2 Sodium cation <=> Pyruvate + CO2 + 2 Sodium cation (R12212, EC 7.2.4.2). Catalysed by oxaloacetate decarboxylase (Na+ extruding) subunit alpha: Ccur_05220.
* L-Threonine O-3-phosphate <=> D-1-Aminopropan-2-ol O-phosphate. L-Threonine O-3-phosphate <=> D-1-Aminopropan-2-ol O-phosphate + CO2 (R06530, EC 4.1.1.81). Catalysed by threonine-phosphate decarboxylase: Ccur_06320.
* (S)-Methylmalonate semialdehyde <=> Methylmalonate. (S)-Methylmalonate semialdehyde + NAD+ + H2O <=> Methylmalonate + NADH + H+ (R03869, EC 1.2.1.3). Catalysed by aldehyde dehydrogenase (NAD+): Ccur_13620.
* D-Fructose 1,6-bisphosphate <=> 6-Deoxy-5-ketofructose 1-phosphate. Methylglyoxal + D-Fructose 1,6-bisphosphate <=> D-Glyceraldehyde 3-phosphate + 6-Deoxy-5-ketofructose 1-phosphate (R10049, EC 2.2.1.11). Catalysed by fructose-bisphosphate aldolase / 6-deoxy-5-ketofructose 1-phosphate synthase: Ccur_03540.
* GTP <=> Guanosine 3'-diphosphate 5'-triphosphate. ATP + GTP <=> AMP + Guanosine 3'-diphosphate 5'-triphosphate (R00429, EC 2.7.6.5). Catalysed by GTP diphosphokinase / guanosine-3',5'-bis(diphosphate) 3'-diphosphatase: Ccur_04010.
* Guanosine 3'-diphosphate 5'-triphosphate <=> Guanosine 3',5'-bis(diphosphate). Guanosine 3'-diphosphate 5'-triphosphate + H2O <=> Guanosine 3',5'-bis(diphosphate) + Orthophosphate (R03409, EC 3.6.1.11, 3.6.1.40). Catalysed by exopolyphosphatase / guanosine-5'-triphosphate,3'-diphosphate pyrophosphatase: Ccur_03920.
* Guanosine 3',5'-bis(diphosphate) <=> GDP. Guanosine 3',5'-bis(diphosphate) + H2O <=> GDP + Diphosphate (R00336, EC 3.1.7.2). Catalysed by GTP diphosphokinase / guanosine-3',5'-bis(diphosphate) 3'-diphosphatase: Ccur_04010.
* Guanine <=> GMP. GMP + Diphosphate <=> Guanine + 5-Phospho-alpha-D-ribose 1-diphosphate (R01229, EC 2.4.2.8). Catalysed by hypoxanthine phosphoribosyltransferase: Ccur_02170.
* Xanthine <=> Xanthosine 5'-phosphate. Xanthosine 5'-phosphate + Diphosphate <=> Xanthine + 5-Phospho-alpha-D-ribose 1-diphosphate (R02142, EC 2.4.2.8). Catalysed by hypoxanthine phosphoribosyltransferase: Ccur_02170.
* Xanthosine <=> Xanthine. Xanthosine + Orthophosphate <=> Xanthine + alpha-D-Ribose 1-phosphate (R02297, EC 2.4.2.1). Catalysed by purine-nucleoside phosphorylase: Ccur_08880.
* dGTP <=> dGMP. dGTP + H2O <=> dGMP + Diphosphate (R01855, EC 3.6.1.-). Catalysed by XTP/dITP diphosphohydrolase: Ccur_12450.
* dGTP <=> Deoxyguanosine. dGTP + H2O <=> Deoxyguanosine + Triphosphate (R01856, EC 3.1.5.1). Catalysed by dGTPase: Ccur_01610, Ccur_06970.
* Deoxyguanosine <=> Guanine. Deoxyguanosine + Orthophosphate <=> Guanine + 2-Deoxy-D-ribose 1-phosphate (R01969, EC 2.4.2.1). Catalysed by purine-nucleoside phosphorylase: Ccur_08880.
* GTP <=> dGTP. GTP + Formate <=> dGTP + CO2 + H2O (R11633, EC 1.1.98.6). Catalysed by ribonucleoside-triphosphate reductase (formate): Ccur_02440.
* Folinic acid <=> 5,10-Methenyltetrahydrofolate. ATP + Folinic acid + H+ <=> ADP + Orthophosphate + 5,10-Methenyltetrahydrofolate (R02301, EC 6.3.3.2). Catalysed by 5-formyltetrahydrofolate cyclo-ligase: Ccur_12820.
* Tetrahydrofolate <=> 10-Formyltetrahydrofolate. L-Methionyl-tRNA + 10-Formyltetrahydrofolate <=> Tetrahydrofolate + N-Formylmethionyl-tRNA (R03940, EC 2.1.2.9). Catalysed by methionyl-tRNA formyltransferase: Ccur_07970.
* Tetrahydrofolate <=> 5,10-Methenyltetrahydrofolate. 5'-Phosphoribosylglycinamide + 5,10-Methenyltetrahydrofolate + H2O <=> 5'-Phosphoribosyl-N-formylglycinamide + Tetrahydrofolate (R04326, EC 2.1.2.2). Catalysed by phosphoribosylglycinamide formyltransferase 1: Ccur_04220.
* Hydrogen sulfide <=> Thiosulfate. Thiosulfate + Menaquinol <=> Sulfite + Hydrogen sulfide + Menaquinone (R10149, EC 1.8.5.5). Catalysed by thiosulfate reductase / polysulfide reductase chain A: Ccur_02090.
* Adenosine <=> Adenine. Adenosine + Orthophosphate <=> Adenine + alpha-D-Ribose 1-phosphate (R01561, EC 2.4.2.1). Catalysed by purine-nucleoside phosphorylase: Ccur_08880; purine-nucleoside/S-methyl-5'-thioadenosine phosphorylase / adenosine deaminase: Ccur_09450.
* AMP <=> Adenine. AMP + Diphosphate <=> Adenine + 5-Phospho-alpha-D-ribose 1-diphosphate (R00190, EC 2.4.2.7). Catalysed by adenine phosphoribosyltransferase: Ccur_13570.
* dADP <=> dAMP. ATP + dAMP <=> ADP + dADP (R01547, EC 2.7.4.3). Catalysed by adenylate kinase: Ccur_09780.
* Deoxyadenosine <=> Adenine. Deoxyadenosine + Orthophosphate <=> Adenine + 2-Deoxy-D-ribose 1-phosphate (R02557, EC 2.4.2.1). Catalysed by purine-nucleoside phosphorylase: Ccur_08880.
* ATP <=> dATP. ATP + Formate <=> dATP + CO2 + H2O (R11634, EC 1.1.98.6). Catalysed by ribonucleoside-triphosphate reductase (formate): Ccur_02440.
* Dimethyl sulfide <=> Dimethyl sulfoxide. Dimethyl sulfide + Menaquinone + H2O <=> Dimethyl sulfoxide + Menaquinol (R09501, EC 1.8.5.3). Catalysed by dimethyl sulfoxide reductase iron-sulfur subunit: Ccur_13680; dimethyl sulfoxide reductase membrane subunit: Ccur_13670; anaerobic dimethyl sulfoxide reductase subunit A: Ccur_13690; anaerobic dimethyl sulfoxide reductase subunit B: Ccur_00500.
* 1-(5'-Phosphoribosyl)-5-amino-4-imidazolecarboxamide <=> 5-Amino-4-imidazolecarboxyamide. 1-(5'-Phosphoribosyl)-5-amino-4-imidazolecarboxamide + Diphosphate <=> 5-Amino-4-imidazolecarboxyamide + 5-Phospho-alpha-D-ribose 1-diphosphate (R04378, EC 2.4.2.7). Catalysed by adenine phosphoribosyltransferase: Ccur_13570.
* Inosine <=> Hypoxanthine. Inosine + H2O <=> Hypoxanthine + D-Ribose (R01770, EC 3.2.2.2). Catalysed by inosine/uridine nucleosidase: Ccur_04420.
* Hypoxanthine <=> Deoxyinosine. Deoxyinosine + Orthophosphate <=> Hypoxanthine + 2-Deoxy-D-ribose 1-phosphate (R02748, EC 2.4.2.1). Catalysed by purine-nucleoside phosphorylase: Ccur_08880.
* IMP <=> Hypoxanthine. IMP + Diphosphate <=> Hypoxanthine + 5-Phospho-alpha-D-ribose 1-diphosphate (R01132, EC 2.4.2.8). Catalysed by hypoxanthine phosphoribosyltransferase: Ccur_02170.
* Dimethylallyl diphosphate <=> tRNA containing 6-isopentenyladenosine. Dimethylallyl diphosphate + tRNA adenine <=> Diphosphate + tRNA containing 6-isopentenyladenosine (R01122, EC 2.5.1.75). Catalysed by tRNA dimethylallyltransferase: Ccur_07420.
* 2-Oxobutanoate <=> Propanoyl-CoA. 2 Oxidized ferredoxin + 2-Oxobutanoate + CoA <=> 2 Reduced ferredoxin + Propanoyl-CoA + CO2 + 2 H+ (R01199, EC 1.2.7.1). Catalysed by pyruvate ferredoxin oxidoreductase alpha subunit: Ccur_08370; pyruvate ferredoxin oxidoreductase beta subunit: Ccur_08360; pyruvate ferredoxin oxidoreductase gamma subunit: Ccur_08380.
* D-Fructose 1-phosphate <=> Glycerone phosphate. D-Fructose 1-phosphate <=> Glycerone phosphate + D-Glyceraldehyde (R02568, EC 4.1.2.13). Catalysed by fructose-bisphosphate aldolase / 6-deoxy-5-ketofructose 1-phosphate synthase: Ccur_03540.
* D-Fructose 1-phosphate <=> 6-Deoxy-5-ketofructose 1-phosphate. Methylglyoxal + D-Fructose 1-phosphate <=> D-Glyceraldehyde + 6-Deoxy-5-ketofructose 1-phosphate (R10050, EC 2.2.1.11). Catalysed by fructose-bisphosphate aldolase / 6-deoxy-5-ketofructose 1-phosphate synthase: Ccur_03540.
* beta-D-Glucose <=> beta-D-Glucose 6-phosphate. ATP + beta-D-Glucose <=> ADP + beta-D-Glucose 6-phosphate (R01600, EC 2.7.1.2). Catalysed by glucokinase: Ccur_06730.
* CTP <=> CMP. CTP + H2O <=> CMP + Diphosphate (R00515, EC 3.6.1.-). Catalysed by nucleoside triphosphate pyrophosphatase: Ccur_02160.
* Uridine <=> Uracil. Uridine + H2O <=> Uracil + D-Ribose (R01080, EC 3.2.2.3). Catalysed by inosine/uridine nucleosidase: Ccur_04420.
* CDP <=> CMP. ATP + CMP <=> ADP + CDP (R00512, EC 2.7.4.25). Catalysed by CMP/dCMP kinase: Ccur_06850.
* dUDP <=> dUMP. ATP + dUMP <=> ADP + dUDP (R02098, EC 2.7.4.9). Catalysed by dTMP kinase: Ccur_09210.
* dUMP <=> dCMP. dCMP + H2O <=> dUMP + Ammonia (R01663, EC 3.5.4.12). Catalysed by dCMP deaminase: Ccur_00700.
* dUTP <=> UTP. UTP + Formate <=> dUTP + CO2 + H2O (R11635, EC 1.1.98.6). Catalysed by ribonucleoside-triphosphate reductase (formate): Ccur_02440.
* CTP <=> dCTP. CTP + Formate <=> dCTP + CO2 + H2O (R11636, EC 1.1.98.6). Catalysed by ribonucleoside-triphosphate reductase (formate): Ccur_02440.
* L-Serine <=> Dehydroalanine. L-Serine <=> Dehydroalanine + H2O (R00590, EC 4.3.1.17). Catalysed by L-serine dehydratase: Ccur_10070.
* L-Serine <=> 5,10-Methylenetetrahydromethanopterin. L-Serine + 5,6,7,8-Tetrahydromethanopterin <=> 5,10-Methylenetetrahydromethanopterin + Glycine + H2O (R09099, EC 2.1.2.1). Catalysed by glycine hydroxymethyltransferase: Ccur_12140.
* alpha-D-Ribose 1-phosphate <=> D-Ribose 5-phosphate (R01057, EC 5.4.2.2). Catalysed by phosphoglucomutase: Ccur_07360.
* UMP <=> UTP. UTP + H2O <=> UMP + Diphosphate (R00662, EC 3.6.1.-). Catalysed by nucleoside triphosphate pyrophosphatase: Ccur_02160.
* UMP <=> Uracil. UMP + Diphosphate <=> Uracil + 5-Phospho-alpha-D-ribose 1-diphosphate (R00966, EC 2.4.2.9). Catalysed by uracil phosphoribosyltransferase: Ccur_12130; pyrimidine operon attenuation protein / uracil phosphoribosyltransferase: Ccur_07870.
* Thiamin diphosphate <=> Thiamin monophosphate. Thiamin diphosphate + H2O <=> Thiamin monophosphate + Orthophosphate (R00615, EC 3.6.1.-). Catalysed by ribosome biogenesis GTPase / thiamine phosphate phosphatase: Ccur_00740.
* Thiamin diphosphate <=> Thiamin triphosphate. Thiamin diphosphate + ADP <=> Thiamin triphosphate + AMP (R11319, EC 2.7.4.3). Catalysed by adenylate kinase: Ccur_09780.
* 2-Polyprenyl-6-methoxy-1,4-benzoquinone <=> 2-Polyprenyl-3-methyl-6-methoxy-1,4-benzoquinone. 2-Polyprenyl-6-methoxy-1,4-benzoquinone + S-Adenosyl-L-methionine <=> 2-Polyprenyl-3-methyl-6-methoxy-1,4-benzoquinone + S-Adenosyl-L-homocysteine (R08774). Catalysed by demethylmenaquinone methyltransferase / 2-methoxy-6-polyprenyl-1,4-benzoquinol methylase: Ccur_11780.
* Links Ubiquinol and Ubiquinone. 2 Ubiquinol + Oxygen + 4 H+ <=> 2 Ubiquinone + 2 H2O + 4 H+ (R11325, EC 7.1.1.7). Catalysed by cytochrome bd ubiquinol oxidase subunit I: Ccur_11480; cytochrome bd ubiquinol oxidase subunit II: Ccur_11470.
* meso-2,6-Diaminoheptanedioate <=> UDP-N-acetylmuramoyl-L-alanyl-gamma-D-glutamyl-meso-2,6-diaminopimelate. ATP + UDP-N-acetylmuramoyl-L-alanyl-D-glutamate + meso-2,6-Diaminoheptanedioate <=> ADP + Orthophosphate + UDP-N-acetylmuramoyl-L-alanyl-gamma-D-glutamyl-meso-2,6-diaminopimelate (R02788, EC 6.3.2.13). Catalysed by UDP-N-acetylmuramoyl-L-alanyl-D-glutamate--2,6-diaminopimelate ligase: Ccur_09540.
* UDP-N-acetylmuramoyl-L-alanyl-gamma-D-glutamyl-meso-2,6-diaminopimelate <=> UDP-N-acetylmuramoyl-L-alanyl-D-glutamyl-6-carboxy-L-lysyl-D-alanyl-D-alanine. ATP + UDP-N-acetylmuramoyl-L-alanyl-gamma-D-glutamyl-meso-2,6-diaminopimelate + D-Alanyl-D-alanine <=> ADP + Orthophosphate + UDP-N-acetylmuramoyl-L-alanyl-D-glutamyl-6-carboxy-L-lysyl-D-alanyl-D-alanine (R04617, EC 6.3.2.10). Catalysed by UDP-N-acetylmuramoyl-tripeptide--D-alanyl-D-alanine ligase: Ccur_09530.
* UDP-N-acetylmuramoyl-L-alanyl-D-glutamyl-6-carboxy-L-lysyl-D-alanyl-D-alanine <=> Undecaprenyl-diphospho-N-acetylmuramoyl-L-alanyl-D-glutamyl-meso-2,6-diaminopimeloyl-D-alanyl-D-alanine. UDP-N-acetylmuramoyl-L-alanyl-D-glutamyl-6-carboxy-L-lysyl-D-alanyl-D-alanine + di-trans,poly-cis-Undecaprenyl phosphate <=> UMP + Undecaprenyl-diphospho-N-acetylmuramoyl-L-alanyl-D-glutamyl-meso-2,6-diaminopimeloyl-D-alanyl-D-alanine (R05630, EC 2.7.8.13). Catalysed by phospho-N-acetylmuramoyl-pentapeptide-transferase: Ccur_09520.
* Undecaprenyl-diphospho-N-acetylmuramoyl-L-alanyl-D-glutamyl-meso-2,6-diaminopimeloyl-D-alanyl-D-alanine <=> Undecaprenyl-diphospho-N-acetylmuramoyl-(N-acetylglucosamine)-L-alanyl-D-glutamyl-meso-2,6-diaminopimeloyl-D-alanyl-D-alanine. Undecaprenyl-diphospho-N-acetylmuramoyl-L-alanyl-D-glutamyl-meso-2,6-diaminopimeloyl-D-alanyl-D-alanine + UDP-N-acetyl-alpha-D-glucosamine <=> Undecaprenyl-diphospho-N-acetylmuramoyl-(N-acetylglucosamine)-L-alanyl-D-glutamyl-meso-2,6-diaminopimeloyl-D-alanyl-D-alanine + UDP (R05032, EC 2.4.1.227). Catalysed by UDP-N-acetylglucosamine--N-acetylmuramyl-(pentapeptide) pyrophosphoryl-undecaprenol N-acetylglucosamine transferase: Ccur_09490.
* D-Glucuronolactone <=> D-Glucarate. D-Glucuronolactone + NAD+ + 2 H2O <=> D-Glucarate + NADH + H+ (R02957, EC 1.2.1.3). Catalysed by aldehyde dehydrogenase (NAD+): Ccur_13620.
* Indole-3-acetaldehyde <=> Indole-3-acetate. Indole-3-acetaldehyde + NAD+ + H2O <=> Indole-3-acetate + NADH + H+ (R02678, EC 1.2.1.3). Catalysed by aldehyde dehydrogenase (NAD+): Ccur_13620.
* Nicotinate D-ribonucleotide <=> Nicotinate. Nicotinate D-ribonucleotide + Diphosphate + ADP + Orthophosphate <=> Nicotinate + 5-Phospho-alpha-D-ribose 1-diphosphate + ATP + H2O + H+ (R01724, EC 6.3.4.21). Catalysed by nicotinate phosphoribosyltransferase: Ccur_09180.
* Nicotinate <=> Nicotinamide. Nicotinamide + H2O <=> Nicotinate + Ammonia (R01268, EC 3.5.1.19). Catalysed by nicotinamidase/pyrazinamidase: Ccur_08090.
* Nicotinate D-ribonucleoside <=> Nicotinate. Nicotinate D-ribonucleoside + Orthophosphate <=> Nicotinate + alpha-D-Ribose 1-phosphate + H+ (R02295, EC 2.4.2.1). Catalysed by purine-nucleoside phosphorylase: Ccur_08880.
* NAD+ <=> NADP+. ATP + NAD+ <=> ADP + NADP+ (R00104, EC 2.7.1.23). Catalysed by NAD+ kinase: Ccur_09610.
* dGDP <=> dGMP. ATP + dGMP <=> ADP + dGDP (R02090, EC 2.7.4.8). Catalysed by guanylate kinase: Ccur_07800.
* dCDP <=> dCMP. ATP + dCMP <=> ADP + dCDP (R01665, EC 2.7.4.25). Catalysed by CMP/dCMP kinase: Ccur_06850.
* L-Alanine <=> D-Alanine (R00401, EC 5.1.1.1). Catalysed by alanine racemase: Ccur_01510.
* Formate <=> CO2. Formate + NAD+ <=> H+ + CO2 + NADH (R00519, EC 1.17.1.9). Catalysed by formate dehydrogenase major subunit: Ccur_11280; formate dehydrogenase iron-sulfur subunit: Ccur_11270; formate dehydrogenase subunit gamma: Ccur_11260.
* L-Citrulline <=> L-Arginine. L-Arginine + H2O <=> L-Citrulline + Ammonia (R00552, EC 3.5.3.6). Catalysed by arginine deiminase: Ccur_01620, Ccur_06540.
* 4-Guanidinobutanoate <=> 4-Aminobutanoate. L-Arginine + 4-Aminobutanoate <=> L-Ornithine + 4-Guanidinobutanoate (R01989, EC 2.1.4.1). Catalysed by glycine amidinotransferase: Ccur_01930.
* Pyridoxamine phosphate <=> Pyridoxamine. ATP + Pyridoxamine <=> ADP + Pyridoxamine phosphate (R02493, EC 2.7.1.35). Catalysed by pyridoxine kinase: Ccur_03430.
* O-Phospho-L-serine <=> L-Cysteine. O-Phospho-L-serine + Hydrogen sulfide <=> L-Cysteine + Orthophosphate (R07274, EC 2.5.1.47). Catalysed by cysteine synthase: Ccur_02140, Ccur_05340.
* dTTP <=> dTMP. dTTP + H2O <=> dTMP + Diphosphate (R11323, EC 3.6.1.-). Catalysed by nucleoside triphosphate pyrophosphatase: Ccur_02160.
* Biotin <=> Biotinyl-5'-AMP. ATP + Biotin <=> Diphosphate + Biotinyl-5'-AMP (R01074, EC 6.3.4.15). Catalysed by BirA family transcriptional regulator, biotin operon repressor / biotin---[acetyl-CoA-carboxylase] ligase: Ccur_07370.
* Biotinyl-5'-AMP <=> Holo-[carboxylase]. Biotinyl-5'-AMP + Apo-[carboxylase] <=> AMP + Holo-[carboxylase] (R05145, EC 6.3.4.15). Catalysed by BirA family transcriptional regulator, biotin operon repressor / biotin---[acetyl-CoA-carboxylase] ligase: Ccur_07370.
* Molybdoenzyme molybdenum cofactor <=> Guanylyl molybdenum cofactor. Molybdoenzyme molybdenum cofactor + GTP <=> Guanylyl molybdenum cofactor + Diphosphate (R11581, EC 2.7.7.77). Catalysed by molybdopterin-guanine dinucleotide biosynthesis protein: Ccur_13350.
* 5-Oxoproline <=> L-Glutamate. ATP + 5-Oxoproline + 2 H2O <=> ADP + Orthophosphate + L-Glutamate (R00251, EC 3.5.2.9). Catalysed by 5-oxoprolinase (ATP-hydrolysing) subunit A: Ccur_01950.
* Propanoate <=> Propanoyl-CoA. ATP + Propanoate + CoA <=> AMP + Diphosphate + Propanoyl-CoA (R00925, EC 6.2.1.1). Catalysed by acetyl-CoA synthetase: Ccur_07940.
* Propanoate <=> Propanoyl phosphate. ATP + Propanoate <=> ADP + Propanoyl phosphate (R01353, EC 2.7.2.1). Catalysed by acetate kinase: Ccur_06280.
* 4-Aminobutyraldehyde <=> 4-Aminobutanoate. 4-Aminobutyraldehyde + NADP+ + H2O <=> 4-Aminobutanoate + NADPH + H+ (R01986, EC 1.2.1.3). Catalysed by aldehyde dehydrogenase (NAD+): Ccur_13620.
* 4-Aminobutyraldehyde <=> 4-Aminobutanoate. 4-Aminobutyraldehyde + NAD+ + H2O <=> 4-Aminobutanoate + NADH + H+ (R02549, EC 1.2.1.3). Catalysed by aldehyde dehydrogenase (NAD+): Ccur_13620.
* 3'-Phosphoadenylyl sulfate <=> Adenylyl sulfate. 3'-Phosphoadenylyl sulfate + H2O <=> Adenylyl sulfate + Orthophosphate (R00508, EC 3.1.3.7). Catalysed by bifunctional oligoribonuclease and PAP phosphatase NrnA: Ccur_08020.
* UDP-L-arabinose <=> UDP-L-arabinofuranose (R09009, EC 5.4.99.9). Catalysed by UDP-galactopyranose mutase: Ccur_08330.
* sn-Glycerol 3-phosphate <=> Glycerone phosphate. sn-Glycerol 3-phosphate + NAD+ <=> Glycerone phosphate + NADH + H+ (R00842, EC 1.1.1.94). Catalysed by glycerol-3-phosphate dehydrogenase (NAD(P)+): Ccur_06910.
* sn-Glycerol 3-phosphate <=> Glycerone phosphate. sn-Glycerol 3-phosphate + NADP+ <=> Glycerone phosphate + NADPH + H+ (R00844, EC 1.1.1.94). Catalysed by glycerol-3-phosphate dehydrogenase (NAD(P)+): Ccur_06910.
* sn-Glycerol 3-phosphate <=> Glycerol. ATP + Glycerol <=> ADP + sn-Glycerol 3-phosphate (R00847, EC 2.7.1.30). Catalysed by glycerol kinase: Ccur_12160.
* sn-Glycerol 3-phosphate <=> 1-Acyl-sn-glycerol 3-phosphate. Acyl phosphate + sn-Glycerol 3-phosphate <=> 1-Acyl-sn-glycerol 3-phosphate + Orthophosphate (R12241, EC 2.3.1.275). Catalysed by acyl phosphate:glycerol-3-phosphate acyltransferase: Ccur_06900.
* 1,2-Diacyl-sn-glycerol <=> 3-D-Glucosyl-1,2-diacylglycerol. UDP-glucose + 1,2-Diacyl-sn-glycerol <=> UDP + 3-D-Glucosyl-1,2-diacylglycerol (R02689, EC 2.4.1.315). Catalysed by processive 1,2-diacylglycerol beta-glucosyltransferase: Ccur_09980.
* 3-D-Glucosyl-1,2-diacylglycerol <=> Diglucosyldiacylglycerol. 3-D-Glucosyl-1,2-diacylglycerol + UDP-glucose <=> Diglucosyldiacylglycerol + UDP (R04377, EC 2.4.1.315). Catalysed by processive 1,2-diacylglycerol beta-glucosyltransferase: Ccur_09980.
* N-Acetyl-D-glucosamine 6-phosphate <=> D-Glucosamine 6-phosphate. N-Acetyl-D-glucosamine 6-phosphate + H2O <=> D-Glucosamine 6-phosphate + Acetate (R02059, EC 3.5.1.25). Catalysed by N-acetylglucosamine-6-phosphate deacetylase: Ccur_06750.
* N-Acetyl-D-glucosamine 6-phosphate <=> N-Acetyl-D-mannosamine 6-phosphate (R02087, EC 5.1.3.9). Catalysed by N-acylglucosamine-6-phosphate 2-epimerase: Ccur_06740.
* Phosphatidylglycerophosphate <=> Phosphatidylglycerol. Phosphatidylglycerophosphate + H2O <=> Phosphatidylglycerol + Orthophosphate (R02029, EC 3.1.3.27). Catalysed by phosphatidylglycerophosphatase: Ccur_05130.
* CDP-diacylglycerol + Phosphatidylglycerol <=> Cardiolipin. Phosphatidylglycerol + CDP-diacylglycerol <=> Cardiolipin + CMP (R02030, EC 2.7.8.41). Catalysed by cardiolipin synthase (CMP-forming): Ccur_07280.
* D-Glucose 6-phosphate <=> D-Glucose. ATP + D-Glucose <=> ADP + D-Glucose 6-phosphate (R00299, EC 2.7.1.2). Catalysed by glucokinase: Ccur_06730.
* D-Glucose 6-phosphate <=> D-Fructose 6-phosphate (R00771, EC 5.3.1.9). Catalysed by glucose-6-phosphate isomerase: Ccur_01170.
* Glutathione disulfide <=> Glutathione. Hydrogen peroxide + 2 Glutathione <=> Glutathione disulfide + 2 H2O (R00274, EC 1.11.1.9). Catalysed by glutathione peroxidase: Ccur_08510.
* L-Asparagine <=> L-Aspartate. L-Asparagine + H2O <=> L-Aspartate + Ammonia (R00485, EC 3.5.1.1). Catalysed by L-asparaginase: Ccur_00150.
* L-Asparagine <=> L-Aspartate. ATP + L-Aspartate + L-Glutamine + H2O <=> AMP + Diphosphate + L-Asparagine + L-Glutamate (R00578, EC 6.3.5.4). Catalysed by asparagine synthase (glutamine-hydrolysing): Ccur_11980.
* ITP <=> IMP. ITP + H2O <=> IMP + Diphosphate (R00720, EC 3.6.1.66). Catalysed by XTP/dITP diphosphohydrolase: Ccur_12450.
* ITP <=> IDP. ATP + IDP <=> ADP + ITP (R00722, EC 2.7.4.6). Catalysed by nucleoside-diphosphate kinase: Ccur_06060.
* D-Ribose <=> D-Ribose 5-phosphate. ATP + D-Ribose <=> ADP + D-Ribose 5-phosphate (R01051, EC 2.7.1.15). Catalysed by ribokinase: Ccur_04400.
* ADP-ribose <=> D-Ribose 5-phosphate. ADP-ribose + H2O <=> AMP + D-Ribose 5-phosphate (R01054, EC 3.6.1.13, 3.6.1.-). Catalysed by ADP-ribose diphosphatase: Ccur_01790.
* (R)-S-Lactoylglutathione <=> (R)-Lactate. (R)-S-Lactoylglutathione + H2O <=> Glutathione + (R)-Lactate (R01736, EC 3.1.2.6). Catalysed by hydroxyacylglutathione hydrolase: Ccur_04020.
* Imidazole-4-acetaldehyde <=> Imidazole-4-acetate. Imidazole-4-acetaldehyde + NAD+ + H2O <=> Imidazole-4-acetate + NADH + H+ (R04065, EC 1.2.1.3). Catalysed by aldehyde dehydrogenase (NAD+): Ccur_13620.
* Nicotinamide-beta-riboside <=> Nicotinamide. Nicotinamide-beta-riboside + Orthophosphate <=> Nicotinamide + alpha-D-Ribose 1-phosphate (R02294, EC 2.4.2.1). Catalysed by purine-nucleoside phosphorylase: Ccur_08880.
* Nicotinamide D-ribonucleotide <=> NAD+. ATP + Nicotinamide D-ribonucleotide <=> Diphosphate + NAD+ (R00137, EC 2.7.7.18). Catalysed by nicotinate-nucleotide adenylyltransferase: Ccur_05990.
* Deoxyuridine <=> Uracil. Deoxyuridine + Orthophosphate <=> Uracil + 2-Deoxy-D-ribose 1-phosphate (R02484, EC 2.4.2.1). Catalysed by purine-nucleoside phosphorylase: Ccur_08880.
* N-Trimethyl-2-aminoethylphosphonate <=> CMP-N-trimethyl-2-aminoethylphosphonate. CTP + N-Trimethyl-2-aminoethylphosphonate <=> Diphosphate + CMP-N-trimethyl-2-aminoethylphosphonate (R02590, EC 2.7.7.15). Catalysed by choline-phosphate cytidylyltransferase: Ccur_05830.
* beta-D-Fructose 6-phosphate <=> alpha-D-Glucose 6-phosphate. alpha-D-Glucose 6-phosphate <=> beta-D-Fructose 6-phosphate (R02740, EC 5.3.1.9). Catalysed by glucose-6-phosphate isomerase: Ccur_01170.
* 2-Deoxy-D-ribose 5-phosphate <=> Deoxyribose. 2-Deoxy-D-ribose 5-phosphate + ADP <=> Deoxyribose + ATP (R02750, EC 2.7.1.15). Catalysed by ribokinase: Ccur_04400.
* 3-Oxoacyl-[acyl-carrier protein] <=> (3R)-3-Hydroxyacyl-[acyl-carrier protein]. (3R)-3-Hydroxyacyl-[acyl-carrier protein] + NADP+ <=> 3-Oxoacyl-[acyl-carrier protein] + NADPH + H+ (R02767, EC 1.1.1.100). Catalysed by 3-oxoacyl-[acyl-carrier protein] reductase: Ccur_11130.
* (3R)-3-Hydroxyacyl-[acyl-carrier protein] <=> trans-2,3-Dehydroacyl-[acyl-carrier protein]. (3R)-3-Hydroxyacyl-[acyl-carrier protein] <=> trans-2,3-Dehydroacyl-[acyl-carrier protein] + H2O (R10208, EC 4.2.1.59). Catalysed by 3-hydroxyacyl-[acyl-carrier-protein] dehydratase: Ccur_11110.
* UDP-N-acetylmuramoyl-L-alanine <=> UDP-N-acetylmuramoyl-L-alanyl-D-glutamate. ATP + UDP-N-acetylmuramoyl-L-alanine + D-Glutamate <=> ADP + Orthophosphate + UDP-N-acetylmuramoyl-L-alanyl-D-glutamate (R02783, EC 6.3.2.9). Catalysed by UDP-N-acetylmuramoylalanine--D-glutamate ligase: Ccur_09510.
* UDP-N-acetylmuramoyl-L-alanyl-gamma-D-glutamyl-L-lysine <=> UDPMurNAc(oyl-L-Ala-D-gamma-Glu-L-Lys-D-Ala-D-Ala). ATP + UDP-N-acetylmuramoyl-L-alanyl-gamma-D-glutamyl-L-lysine + D-Alanyl-D-alanine <=> ADP + Orthophosphate + UDPMurNAc(oyl-L-Ala-D-gamma-Glu-L-Lys-D-Ala-D-Ala) (R04573, EC 6.3.2.10). Catalysed by UDP-N-acetylmuramoyl-tripeptide--D-alanyl-D-alanine ligase: Ccur_09530.
* UDPMurNAc(oyl-L-Ala-D-gamma-Glu-L-Lys-D-Ala-D-Ala) <=> MurAc(oyl-L-Ala-D-gamma-Glu-L-Lys-D-Ala-D-Ala)-diphospho-undecaprenol. UDPMurNAc(oyl-L-Ala-D-gamma-Glu-L-Lys-D-Ala-D-Ala) + di-trans,poly-cis-Undecaprenyl phosphate <=> UMP + MurAc(oyl-L-Ala-D-gamma-Glu-L-Lys-D-Ala-D-Ala)-diphospho-undecaprenol (R05629, EC 2.7.8.13). Catalysed by phospho-N-acetylmuramoyl-pentapeptide-transferase: Ccur_09520.
* MurAc(oyl-L-Ala-D-gamma-Glu-L-Lys-D-Ala-D-Ala)-diphospho-undecaprenol <=> Undecaprenyl-diphospho-N-acetylmuramoyl-(N-acetylglucosamine)-L-alanyl-gamma-D-glutamyl-L-lysyl-D-alanyl-D-alanine. MurAc(oyl-L-Ala-D-gamma-Glu-L-Lys-D-Ala-D-Ala)-diphospho-undecaprenol + UDP-N-acetyl-alpha-D-glucosamine <=> Undecaprenyl-diphospho-N-acetylmuramoyl-(N-acetylglucosamine)-L-alanyl-gamma-D-glutamyl-L-lysyl-D-alanyl-D-alanine + UDP (R05662, EC 2.4.1.227). Catalysed by UDP-N-acetylglucosamine--N-acetylmuramyl-(pentapeptide) pyrophosphoryl-undecaprenol N-acetylglucosamine transferase: Ccur_09490.
* XTP <=> Xanthosine 5'-phosphate. XTP + H2O <=> Xanthosine 5'-phosphate + Diphosphate (R02720, EC 3.6.1.66). Catalysed by XTP/dITP diphosphohydrolase: Ccur_12450.
* Pantetheine <=> Pantetheine 4'-phosphate. ATP + Pantetheine <=> ADP + Pantetheine 4'-phosphate (R02971, EC 2.7.1.33). Catalysed by type III pantothenate kinase: Ccur_02240.
* UDP-N-acetylmuramoyl-L-alanine <=> UDP-N-acetylmuramate. ATP + UDP-N-acetylmuramate + L-Alanine <=> ADP + Orthophosphate + UDP-N-acetylmuramoyl-L-alanine (R03193, EC 6.3.2.8). Catalysed by UDP-N-acetylmuramate--alanine ligase: Ccur_09480.
* 4-Trimethylammoniobutanal <=> 4-Trimethylammoniobutanoate. 4-Trimethylammoniobutanal + NAD+ + H2O <=> 4-Trimethylammoniobutanoate + NADH + H+ (R03283, EC 1.2.1.3). Catalysed by aldehyde dehydrogenase (NAD+): Ccur_13620.
* Carbamate <=> Carbamoyl phosphate. ATP + Carbamate <=> ADP + Carbamoyl phosphate (R01395, EC 2.7.2.2). Catalysed by carbamate kinase: Ccur_06560.
* D-Allose 6-phosphate <=> D-Allulose 6-phosphate (R09030, EC 5.3.1.6). Catalysed by ribose 5-phosphate isomerase B: Ccur_12150.
* L-Selenocysteine <=> L-Alanine + Hydrogen selenide. L-Selenocysteine + Reduced acceptor <=> Hydrogen selenide + L-Alanine + Acceptor (R03599, EC 4.4.1.16). Catalysed by cysteine desulfurase / selenocysteine lyase: Ccur_12890.
* Hydrogen selenide <=> Selenophosphoric acid. ATP + Hydrogen selenide + H2O <=> AMP + Selenophosphoric acid + Orthophosphate (R03595, EC 2.7.9.3). Catalysed by selenide, water dikinase: Ccur_11290.
* Selenophosphoric acid <=> L-Selenocysteinyl-tRNA(Sec). L-Seryl-tRNA(Sec) + Selenophosphoric acid <=> L-Selenocysteinyl-tRNA(Sec) + Orthophosphate (R08219, EC 2.9.1.1). Catalysed by L-seryl-tRNA(Ser) seleniumtransferase: Ccur_11390.
* Glutaminyl-tRNA <=> L-Glutamyl-tRNA(Gln). Glutaminyl-tRNA + L-Glutamate + Orthophosphate + ADP <=> L-Glutamyl-tRNA(Gln) + L-Glutamine + ATP + H2O (R03905, EC 6.3.5.7). Catalysed by aspartyl-tRNA(Asn)/glutamyl-tRNA(Gln) amidotransferase subunit A: Ccur_11900; aspartyl-tRNA(Asn)/glutamyl-tRNA(Gln) amidotransferase subunit B: Ccur_11890; aspartyl-tRNA(Asn)/glutamyl-tRNA(Gln) amidotransferase subunit C: Ccur_11910.
* 5-Hydroxyindoleacetaldehyde <=> 5-Hydroxyindoleacetate. 5-Hydroxyindoleacetaldehyde + NAD+ + H2O <=> 5-Hydroxyindoleacetate + H+ + NADH (R04903, EC 1.2.1.3). Catalysed by aldehyde dehydrogenase (NAD+): Ccur_13620.
* Selenohomocysteine <=> L-Selenomethionine. Selenohomocysteine + 5-Methyltetrahydropteroyltri-L-glutamate <=> L-Selenomethionine + Tetrahydropteroyltri-L-glutamate (R09365, EC 2.1.1.13). Catalysed by 5-methyltetrahydrofolate--homocysteine methyltransferase: Ccur_05050.
* L-Selenomethionine <=> Selenomethionyl-tRNA(Met). ATP + L-Selenomethionine + tRNA(Met) <=> AMP + Diphosphate + Selenomethionyl-tRNA(Met) (R04773, EC 6.1.1.10). Catalysed by methionyl-tRNA synthetase: Ccur_04890, Ccur_09280.
* trans-3-Chloroacrylic acid <=> trans-3-Chloroallyl aldehyde. trans-3-Chloroallyl aldehyde + H2O <=> trans-3-Chloroacrylic acid + 2 H+ (R05237, EC 1.2.1.3). Catalysed by aldehyde dehydrogenase (NAD+): Ccur_13620.
* cis-3-Chloroacrylic acid <=> cis-3-Chloroallyl aldehyde. cis-3-Chloroallyl aldehyde + H2O <=> cis-3-Chloroacrylic acid + 2 H+ (R05238, EC 1.2.1.3). Catalysed by aldehyde dehydrogenase (NAD+): Ccur_13620.
* Chloroacetic acid <=> Chloroacetaldehyde. Chloroacetaldehyde + NAD+ + H2O <=> Chloroacetic acid + NADH + H+ (R05286, EC 1.2.1.3). Catalysed by aldehyde dehydrogenase (NAD+): Ccur_13620.
* (S)-2-Aminobutanoate <=> 2-Oxobutanoate. (S)-2-Aminobutanoate + 2-Oxoglutarate <=> 2-Oxobutanoate + L-Glutamate (R10991, EC 2.6.1.42). Catalysed by branched-chain amino acid aminotransferase: Ccur_01770, Ccur_08670.
* (S)-2-Aminobutanoate <=> gamma-L-Glutamyl-L-2-aminobutyrate. ATP + L-Glutamate + (S)-2-Aminobutanoate <=> ADP + Orthophosphate + gamma-L-Glutamyl-L-2-aminobutyrate (R10993, EC 6.3.2.2). Catalysed by glutamate---cysteine ligase: Ccur_13600.
* Acyl-[acyl-carrier protein] <=> Acyl phosphate. Acyl-[acyl-carrier protein] + Orthophosphate <=> Acyl phosphate + Acyl-carrier protein (R12240, EC 2.3.1.274). Catalysed by phosphate acyltransferase: Ccur_05670.
* Acyl-[acyl-carrier protein] + Malonyl-[acyl-carrier protein] <=> 3-Oxoacyl-[acyl-carrier protein] + CO2 + Acyl-carrier protein (R02768, EC 2.3.1.179). Catalysed by 3-oxoacyl-[acyl-carrier-protein] synthase II: Ccur_11120.

Other genes on the map
* Ccur_12110: F0F1-type ATP synthase, alpha subunit [K02108]
* Ccur_12090: ATP synthase, F0 subunit b [K02109]
* Ccur_12070: ATP synthase F1 subcomplex alpha subunit [K02111; EC 7.1.2.2, 7.2.2.1]
* Ccur_12050: ATP synthase, F1 beta subunit [K02112; EC 7.1.2.2, 7.2.2.1]
* Ccur_12080: ATP synthase, F1 delta subunit [K02113]
* Ccur_12040: ATP synthase, F1 epsilon subunit [K02114]
* Ccur_12060: ATP synthase, F1 gamma subunit [K02115]
* Ccur_06760: glucosamine-6-phosphate isomerase [K02564; EC 3.5.99.6]
* Ccur_09550: cell division protein FtsI/penicillin-binding protein 2 [K03587; EC 3.4.16.4]
* Ccur_06100: penicillin-binding protein 2 [K05515; EC 3.4.16.4]
* Ccur_07290: D-alanyl-D-alanine carboxypeptidase [K07258; EC 3.4.16.4]

Modules complete in this genome
* Lysine biosynthesis, DAP dehydrogenase pathway, aspartate => lysine (M00526)
* Valine/isoleucine biosynthesis, pyruvate => valine / 2-oxobutanoate => isoleucine (M00019)
* Cysteine biosynthesis, serine => cysteine (M00021)
* Adenine ribonucleotide biosynthesis, IMP => ADP,ATP (M00049)
* Guanine ribonucleotide biosynthesis, IMP => GDP,GTP (M00050)
* Pyrimidine ribonucleotide biosynthesis, UMP => UDP/UTP,CDP/CTP (M00052)
* C1-unit interconversion, prokaryotes (M00140)
* Citrate cycle, first carbon oxidation, oxaloacetate => 2-oxoglutarate (M00010)
* PRPP biosynthesis, ribose-5P => PRPP (M00005)
* Pentose phosphate pathway, non-oxidative phase, fructose-6P => ribose-5P (M00007)
* Coenzyme A biosynthesis, pantothenate => CoA (M00120)
* UDP-Glc biosynthesis, Glc => UDP-Glc (M00549)
* F-type ATPase, prokaryotes and chloroplasts (M00157)
* Phosphate acetyltransferase-acetate kinase pathway, acetyl-CoA => acetate (M00579)
* Leucine biosynthesis, 2-oxoisovalerate => 2-oxoisocaproate (M00432)
* Fatty acid biosynthesis, elongation (M00083)
* Pyruvate oxidation, pyruvate => acetyl-CoA (M00307)
* Heme biosynthesis, archaea, siroheme => heme (M00847)
* UDP-GlcNAc biosynthesis, prokaryotes, Fru-6P => UDP-GlcNAc (M00909)
* Pyridoxal phosphate biosynthesis, R5P + glyceraldehyde-3P + glutamine => pyridoxal-P (M00916)
* Thiamine salvage pathway, HMP/HET => TMP (M00899)
* UDP-MurNAc biosynthesis, Fru-6P => UDP-MurNAc (M00995)
* UDP-Galf biosynthesis, UDP-Glc => UDP-Galf (M01004)
